Organism: Rattus norvegicus
Category: Metabolic
Propagated by homology from PW016005

Description
Phosphatidylethanolamines (PE) are a class of phospholipids that incorporate a phosphoric acid headgroup into a diacylglycerol backbone. They are the second most abundant phospholipid in eukaryotic cell membranes, and contrary to phosphatidylcholine, it is concentrated with phosphatidylserine in the cell membrane's inner leaflet. In the visualization, all enzymes that are dark green in colour are membrane-localized. The first pathway synthesizes phosphatidylethanolamine from ethanolamine via the Kennedy pathway. First, the cytosol-localized enzyme choline/ethanolamine kinase catalyzes the conversion of choline into phosphocholine. Second, choline-phosphate cytidylyltransferase, localized to the endoplasmic reticulum membrane, catalyzes the conversion of phosphocholine to CDP-choline. Last, choline/ethanolaminephosphotransferase catalyzes phosphatidylcholine biosynthesis from CDP-choline. It requires either magnesium or manganese ions as cofactors. Phosphatidylethanolamine is also synthesized from phosphatidylserine at the mitochondrial inner membrane by phosphatidylserine decarboxylase. Phosphatidylserine, itself, is synthesized using a base-exchange reaction with phosphatidylcholine. This reaction is catalyzed by phosphatidylserine synthase which is located in the endoplasmic reticulum membrane.

Proteins
Phosphatidylserine decarboxylase proenzyme, mitochondrial (Pisd, D3ZAW2); Phosphatidylserine synthase 1 (Ptdss1, Q5PQL5); Ethanolamine-phosphate cytidylyltransferase (Pcyt2, O88637); Choline kinase alpha (Chka, Q01134); Cholinephosphotransferase 1 (Chpt1, Q66H21)

Metabolites
Adenosine diphosphate; Adenosine triphosphate; CDP-Ethanolamine; Carbon dioxide; Choline; Cytidine monophosphate; Cytidine triphosphate; DG(15:0/20:5(5Z,8Z,11Z,14Z,17Z)/0:0); Ethanolamine; Hydrogen Ion; L-Serine; O-Phosphoethanolamine; PC(15:0/20:5(5Z,8Z,11Z,14Z,17Z)); PE(15:0/20:5(5Z,8Z,11Z,14Z,17Z)); PS(15:0/20:5(5Z,8Z,11Z,14Z,17Z)); Pyrophosphate

Reactions
1. PC(15:0/20:5(5Z,8Z,11Z,14Z,17Z)) + L-Serine => Choline + PS(15:0/20:5(5Z,8Z,11Z,14Z,17Z)); catalyst: Phosphatidylserine synthase 1 (Ptdss1); EC 2.7.8.-
2. Transport: PS(15:0/20:5(5Z,8Z,11Z,14Z,17Z)) [Endoplasmic Reticulum Membrane] => PS(15:0/20:5(5Z,8Z,11Z,14Z,17Z)) [Mitochondrial Inner Membrane]
3. PS(15:0/20:5(5Z,8Z,11Z,14Z,17Z)) => Carbon dioxide + PE(15:0/20:5(5Z,8Z,11Z,14Z,17Z)); catalyst: Phosphatidylserine decarboxylase proenzyme, mitochondrial (Pisd)
4. Transport: PE(15:0/20:5(5Z,8Z,11Z,14Z,17Z)) [Endoplasmic Reticulum Membrane] => PE(15:0/20:5(5Z,8Z,11Z,14Z,17Z)) [Mitochondrial Inner Membrane]
5. Ethanolamine + Adenosine triphosphate => Adenosine diphosphate + Hydrogen Ion + O-Phosphoethanolamine; catalyst: Choline/ethanolamine kinase (Chka); EC 2.7.1.82
6. Cytidine triphosphate + O-Phosphoethanolamine => CDP-Ethanolamine + Pyrophosphate; catalyst: Ethanolamine-phosphate cytidylyltransferase (Pcyt2); EC 2.7.7.14
7. CDP-Ethanolamine + DG(15:0/20:5(5Z,8Z,11Z,14Z,17Z)/0:0) => Cytidine monophosphate + PE(15:0/20:5(5Z,8Z,11Z,14Z,17Z)); catalyst: Cholinephosphotransferase 1 (Chpt1)

Linked pathways
Phosphatidylcholine Biosynthesis via PC(15:0/20:5(5Z,8Z,11Z,14Z,17Z))

Pathway: Phosphatidylethanolamine Biosynthesis PE(15:0/20:5(5Z,8Z,11Z,14Z,17Z)) (SMP0087554, PW088573)